One subsystem of SRR22360817_bin.11 (ParkinsonLab/Chicken_microbiome), a genome-scale metabolic model of an organism or community that the file does not name: 16 reactions.
The model file names no subsystems; reactions are grouped by the subsystem or pathway that their identifiers have in BiGG, VMH, KEGG or MetaCyc, so a group may be only a fragment of its pathway.

- CTP + KDO -> H+ + PPi + CMP-KDO in the cytosol. CTP:3-deoxy-D-manno-octulosonate cytidylyltransferase (EC 2.7.7.38), no gene assigned. KEGG R03351; MetaNetX MNXR108111.
- CMP-KDO + Lipid IV(A) -> H+ + CMP + KDO-lipid IV(A) in the cytosol. CMP-3-deoxy-D-manno-oct-2-ulosonate:lipid IVA 3-deoxy-D-manno-oct-2-ulosonate transferase (EC 2.4.99.12), no gene assigned. KEGG R04658; MetaNetX MNXR101683.
- CMP-KDO + KDO-lipid IV(A) -> H+ + CMP + kdo2-lipid iva in the cytosol. CMP-3-deoxy-D-manno-oct-2-ulosonate:(KDO)-lipid IVA 3-deoxy-D-manno-oct-2-ulosonate transferase (EC 2.4.99.13), no gene assigned. KEGG R05074, R06285; MetaNetX MNXR101684.
- Dodecanoyl-ACP + kdo2-lipid iva -> ACP + Lauroyl-KDO2-lipid IV(A) in the cytosol. Endotoxin Synthesis (lauroyl transferase) (EC 2.3.1.-, 2.3.1.241), no gene assigned. KEGG R05146; MetaNetX MNXR109353.
- Myristoyl-ACP + Lauroyl-KDO2-lipid IV(A) -> ACP + kdo2-lipid a in the cytosol. Endotoxin Synthesis (myristoyl transferase) (EC 2.3.1.-), no gene assigned. KEGG R05075; MetaNetX MNXR109301.
- Sedoheptulose7-phosphate <-> D-Glycero-D-manno-heptose7-phosphate in the cytosol. D-glycero-beta-D-manno-heptose-7-phosphate aldose-ketose-isomerase (EC 5.3.1.28), no gene assigned. MetaNetX MNXR104235.
- ATP + D-Glycero-D-manno-heptose7-phosphate -> ADP + H+ + D-Glycero-D-manno-heptose1-7-bisphosphate in the cytosol. ATP:D-glycero-beta-D-manno-heptose 7-phosphate 1-phosphotransferase (EC 2.7.1.167), no gene assigned. MetaNetX MNXR109732.
- H2O + D-Glycero-D-manno-heptose1-7-bisphosphate -> Phosphate + D-Glycero-D-manno-heptose1-phosphate in the cytosol. D-glycero-beta-D-manno-heptose 1,7-bisphosphate 7-phosphohydrolase (EC 3.1.3.82), no gene assigned. KEGG R05647; MetaNetX MNXR109733.
- ATP + D-Glycero-D-manno-heptose1-phosphate <-> PPi + ADP-D-glycero-D-manno-heptose in the cytosol. ATP:D-glycero-beta-D-manno-heptose 1-phosphate adenylyltransferase (EC 2.7.7.70), no gene assigned. KEGG R05644; MetaNetX MNXR100378.
- ADP-D-glycero-D-manno-heptose <-> ADP-L-glycero-D-manno-heptose in the cytosol. ADP-D-glycero-D-manno-heptose 6-epimerase (EC 5.1.3.20), no gene assigned. KEGG R05176; MetaNetX MNXR95551.
- UDP-N-acetylglucosamine + HMA -> ACP + UDP-3-O-(beta-hydroxymyristoyl)-N-acetylglucosamine in the cytosol. (R)-3-Hydroxytetradecanoly-[acyl-carrier-protein]:UDP-N-acetyl-glucosamine 3-O-(3-hydroxytetradecanoyl)transferase (EC 2.3.1.129), no gene assigned. KEGG R04567; MetaNetX MNXR105028.
- H2O + UDP-3-O-(beta-hydroxymyristoyl)-N-acetylglucosamine <-> Acetate + UDP-3-O-(beta-hydroxymyristoyl)-D-glucosamine in the cytosol. UDP-3-O-[(3R)-3-hydroxymyristoyl]-N-acetylglucosamine amidohydrolase (EC 3.5.1.108), no gene assigned. KEGG R04587; MetaNetX MNXR105110.
- UDP-3-O-(beta-hydroxymyristoyl)-D-glucosamine + HMA -> H+ + ACP + UDP-2,3-bis(3-hydroxytetradecanoyl)glucosamine in the cytosol. (3R)-3-hydroxymyristoyl-[acyl-carrier protein]:UDP-3-O-[(3R)-3-hydroxymyristoyl]-alpha-D-glucosamine N-acetyltransferase (EC 2.3.1.191), no gene assigned. KEGG R04550; MetaNetX MNXR105007.
- H2O + UDP-2,3-bis(3-hydroxytetradecanoyl)glucosamine -> 2 H+ + UMP + Lipid X in the cytosol. UDP-2,3-bis[(3R)-3-hydroxymyristoyl]-alpha-D-glucosamine 2,3-bis[(3R)-3-hydroxymyristoyl]-beta-D-glucosaminyl 1-phosphate phosphohydrolase (EC 3.6.1.54), no gene assigned. KEGG R04549; MetaNetX MNXR105170.
- UDP-2,3-bis(3-hydroxytetradecanoyl)glucosamine + Lipid X <-> UDP + Lipid A disaccharide in the cytosol. UDP-2,3-bis(3-hydroxytetradecanoyl)glucosamine:2,3-bis-(3-hydroxytetradecanoyl)-alpha-D-glucosaminyl-1-phosphate 2,3-bis(3-hydroxytetradecanoyl)-glucosaminyltransferase (EC 2.4.1.182), no gene assigned. KEGG R04606; MetaNetX MNXR101119.
- ATP + Lipid A disaccharide -> ADP + H+ + Lipid IV(A) in the cytosol. ATP:2,3,2',3'-tetrakis(3-hydroxytetradecanoyl)-D-glucosaminyl-beta-D-1,6-glucosaminyl-alpha-phosphate 4-O'-phosphotransferase (EC 2.7.1.130), no gene assigned. KEGG R04657; MetaNetX MNXR104762.

Subsystem: Lipopolysaccharide biosynthesis